One subsystem of iCN718 strain model 470.2674, a genome-scale metabolic model of Acinetobacter baumannii strain 470.2674: 7 reactions and 10 genes.

1. D-Glyceraldehyde dehydrogenase, EC 1.2.1.3
   D-Glyceraldehyde + H2O + Nicotinamide adenine dinucleotide ⇌ (R)-Glycerate + 2 H+ + Nicotinamide adenine dinucleotide - reduced  (cytosol)
   Genes: ABAYE1028 or ABAYE1460 or ABAYE2333 or ABAYE2837

2. Glycerate kinase, EC 2.7.1.31
   ATP C10H12N5O13P3 + (R)-Glycerate ⇌ 3-Phospho-D-glycerate + ADP C10H12N5O10P2 + H+  (cytosol)
   Genes: ABAYE0849

3. Glycerol kinase, EC 2.7.1.30
   ATP C10H12N5O13P3 + Glycerol → ADP C10H12N5O10P2 + Glycerol 3-phosphate + H+  (cytosol)
   Genes: ABAYE0816

4. G3PA
   Acetyl-CoA + Glycerol 3-phosphate → 1-acyl-sn-glycerol 3-phosphate + Coenzyme A  (cytosol)
   Genes: ABAYE0397

5. TRILIP
   Triacylglycerol → 1,2-Diacyl-sn-glycerol (dihexadecanoyl, n-C16:0) + 0.041 Beta hydroxy dodecanoic acid + 0.015 Decanoic acid + 0.048 Dodecanoic acid + 0.017 Heptadecanoic acid + 0.016 Heptadecenoic acid + 0.281 Hexadecanoic acid + 0.192 Hexadecenoic acid + 0.008 Octadecanoic acid + 0.375 Octadecenoic acid + 0.003 Pentadecanoic acid + 0.003 Tetradecanoic acid  (cytosol)
   Genes: ABAYE0325 or ABAYE2810

6. DILIP
   1,2-Diacyl-sn-glycerol (dihexadecanoyl, n-C16:0) → Acylglycerol + 0.041 Beta hydroxy dodecanoic acid + 0.015 Decanoic acid + 0.048 Dodecanoic acid + 0.017 Heptadecanoic acid + 0.016 Heptadecenoic acid + 0.281 Hexadecanoic acid + 0.192 Hexadecenoic acid + 0.008 Octadecanoic acid + 0.375 Octadecenoic acid + 0.003 Pentadecanoic acid + 0.003 Tetradecanoic acid  (cytosol)
   Genes: ABAYE0325 or ABAYE2810

7. BIWLIP
   Coenzyme A + Triacylglycerol → 1,2-Diacyl-sn-glycerol (dihexadecanoyl, n-C16:0) + 0.041 Beta hydroxy dodecanoic acid + 0.015 Decanoic acid + 0.048 Dodecanoic acid + 0.017 Heptadecanoic acid + 0.016 Heptadecenoic acid + 0.281 Hexadecanoic acid + 0.192 Hexadecenoic acid + 0.008 Octadecanoic acid + 0.375 Octadecenoic acid + 0.003 Pentadecanoic acid + 0.003 Tetradecanoic acid  (cytosol)
   Genes: ABAYE0708

Genes: ABAYE0849, ABAYE1028, ABAYE1460, ABAYE2333, ABAYE2837, ABAYE0816, ABAYE0325, ABAYE2810, ABAYE0708, ABAYE0397

Subsystem: Glycerolipid metabolism